Model_iJB785 (Doeme/ISB18): Transport: Inner Membrane
Organism: Synechococcus elongatus PCC 7942 = FACHB-805
39 reactions and 89 genes.

1. L-leucine transport via ABC system (periplasm)
   H2O [cytosol] + ATP [cytosol] + L-Leucine [periplasm] => L-Leucine [cytosol] + Orthophosphate [cytosol] + ADP [cytosol] + H+ [cytosol]
   Genes: Synpcc7942_0815 and Synpcc7942_1861 and Synpcc7942_1893 and Synpcc7942_1894 and Synpcc7942_2177

2. Cobalt II transport via ABC system periplasm I
   H2O [cytosol] + ATP [cytosol] + Cobalt ion [periplasm] => Orthophosphate [cytosol] + ADP [cytosol] + H+ [cytosol] + Cobalt ion [cytosol]
   Genes: Synpcc7942_2341 and Synpcc7942_0560 and Synpcc7942_1639

3. Zinc (Zn+2) transport via ABC system (periplasm), EC 3.6.3.5
   H2O [cytosol] + ATP [cytosol] + Zinc [periplasm] <=> Orthophosphate [cytosol] + ADP [cytosol] + H+ [cytosol] + Zinc [cytosol]
   Genes: (Synpcc7942_1316 and Synpcc7942_1317 and Synpcc7942_1318) or (Synpcc7942_2573 and Synpcc7942_2574 and Synpcc7942_2575)

4. Sulfate transport via ABC system (periplasm), EC 3.6.3.25
   H2O [cytosol] + ATP [cytosol] + Sulfate [periplasm] => Sulfate [cytosol] + Orthophosphate [cytosol] + ADP [cytosol] + H+ [cytosol]
   Genes: (Synpcc7942_1680 and Synpcc7942_1681 and Synpcc7942_1682 and Synpcc7942_1722) or (Synpcc7942_1685 and Synpcc7942_1686 and Synpcc7942_1687 and Synpcc7942_1688)

5. O2 transport via diffusion (periplasm)
   Oxygen [periplasm] <=> Oxygen [cytosol]

6. Spermidine transport via ABC system (periplasm), EC 3.6.3.31
   H2O [cytosol] + ATP [cytosol] + Spermidine [periplasm] => Orthophosphate [cytosol] + ADP [cytosol] + Spermidine [cytosol] + H+ [cytosol]
   Genes: Synpcc7942_2266

7. Ammonia reversible transport (periplasm)
   ammonium ion [periplasm] => ammonium ion [cytosol]
   Genes: Synpcc7942_0442 or Synpcc7942_2279

8. L-arginine transport via ABC system (periplasm), EC 3.6.3.21
   H2O [cytosol] + ATP [cytosol] + L-Arginine [periplasm] => Orthophosphate [cytosol] + ADP [cytosol] + H+ [cytosol] + L-Arginine [cytosol]
   Genes: Synpcc7942_0246 and Synpcc7942_0247 and Synpcc7942_0248 and Synpcc7942_0249

9. L-glutamine transport via ABC system (periplasm), EC 3.6.3.21
   H2O [cytosol] + ATP [cytosol] + L-Glutamine [periplasm] => Orthophosphate [cytosol] + ADP [cytosol] + H+ [cytosol] + L-Glutamine [cytosol]
   Genes: Synpcc7942_0246 and Synpcc7942_0247 and Synpcc7942_0248 and Synpcc7942_0249

10. Manganese Mn2 transport via ABC system periplasm, EC 3.6.3.35
   H2O [cytosol] + ATP [cytosol] + Manganese [periplasm] => Orthophosphate [cytosol] + ADP [cytosol] + H+ [cytosol] + Manganese [cytosol]
   Genes: (Synpcc7942_1316 and Synpcc7942_1317 and Synpcc7942_1318) or (Synpcc7942_2573 and Synpcc7942_2574 and Synpcc7942_2575)

11. Sodium/bicarbonate symporter (SbtA)
   HCO3- [periplasm] + Sodium [periplasm] <=> Sodium [cytosol] + HCO3- [cytosol]
   Genes: Synpcc7942_1475

12. Magnesium (Mg+2) ABC transporter (uptake, periplasm), EC 3.6.3.2
   H2O [cytosol] + ATP [cytosol] + Magnesium [periplasm] => Magnesium [cytosol] + Orthophosphate [cytosol] + ADP [cytosol] + H+ [cytosol]
   Genes: Synpcc7942_1269

13. Putrescine transport via ABC system (periplasm), EC 3.6.3.31
   H2O [cytosol] + ATP [cytosol] + Putrescine [periplasm] => Orthophosphate [cytosol] + Putrescine [cytosol] + ADP [cytosol] + H+ [cytosol]
   Genes: Synpcc7942_2266

14. Bicarbonate transport via ABC system (periplasm)
   H2O [cytosol] + ATP [cytosol] + HCO3- [periplasm] => Orthophosphate [cytosol] + ADP [cytosol] + HCO3- [cytosol] + H+ [cytosol]
   Genes: Synpcc7942_1488 and Synpcc7942_1489 and Synpcc7942_1490 and Synpcc7942_1491

15. Copper transport via ABC system (periplasm), EC 3.6.3.4
   H2O [cytosol] + ATP [cytosol] + Copper [periplasm] => Orthophosphate [cytosol] + Copper [cytosol] + ADP [cytosol] + H+ [cytosol]
   Genes: Synpcc7942_1570 or Synpcc7942_2317

16. Cyanate transport
   H2O [cytosol] + ATP [cytosol] + Cyanate [periplasm] => Orthophosphate [cytosol] + ADP [cytosol] + H+ [cytosol] + Cyanate [cytosol]
   Genes: Synpcc7942_2105 and Synpcc7942_2106 and Synpcc7942_2107

17. Potassium ABC transporter (periplasm), EC 3.6.3.10, 3.6.3.12
   H2O [cytosol] + ATP [cytosol] + Potassium [periplasm] => Orthophosphate [cytosol] + ADP [cytosol] + H+ [cytosol] + Potassium [cytosol]
   Genes: Synpcc7942_1668 and Synpcc7942_1669 and Synpcc7942_1671 and Synpcc7942_1729

18. H2O transport via diffusion (periplasm)
   H2O [periplasm] <=> H2O [cytosol]

19. Adenylate kinase, EC 2.7.4.3
   AMP + ATP <=> 2 ADP  (cytosol)
   Genes: Synpcc7942_2213

20. Nitrate transport via ABC system (periplasm), EC 3.6.3.26
   H2O [cytosol] + ATP [cytosol] + Nitrate [periplasm] => Orthophosphate [cytosol] + ADP [cytosol] + H+ [cytosol] + Nitrate [cytosol]
   Genes: Synpcc7942_1236 and Synpcc7942_1237 and Synpcc7942_1238 and Synpcc7942_1239

21. Iron (III) transport via ABC system (periplasm to cytoplasm), EC 3.6.3.30
   H2O [cytosol] + ATP [cytosol] + Fe3+ [periplasm] => Orthophosphate [cytosol] + ADP [cytosol] + H+ [cytosol] + Fe3+ [cytosol]
   Genes: (Synpcc7942_1406 and Synpcc7942_1407 and Synpcc7942_1409) or (Synpcc7942_1406 and Synpcc7942_1407 and Synpcc7942_2175)

22. Molybdate transport via ABC system (periplasm), EC 3.6.3.29
   H2O [cytosol] + ATP [cytosol] + Molybdate [periplasm] => Orthophosphate [cytosol] + ADP [cytosol] + H+ [cytosol] + Molybdate [cytosol]
   Genes: Synpcc7942_1530 and Synpcc7942_1531 and Synpcc7942_1532

23. Nickel transport via ABC system (uptake, periplasm), EC 3.6.3.24
   H2O [cytosol] + ATP [cytosol] + Nickel [periplasm] => Orthophosphate [cytosol] + Nickel [cytosol] + ADP [cytosol] + H+ [cytosol]
   Genes: Synpcc7942_1570 or Synpcc7942_2317

24. Phosphate transport via ABC system (uptake, periplasm), EC 3.6.3.27
   H2O [cytosol] + ATP [cytosol] + Orthophosphate [periplasm] => 2 Orthophosphate [cytosol] + ADP [cytosol] + H+ [cytosol]
   Genes: Synpcc7942_2441 and Synpcc7942_2442 and Synpcc7942_2443 and Synpcc7942_2444 and Synpcc7942_2445

25. Sodium:potassium antiporter (periplasm to cytosol)
   Sodium [cytosol] + Potassium [periplasm] => Potassium [cytosol] + Sodium [periplasm]
   Genes: Synpcc7942_1081 and Synpcc7942_1080

26. Sodium transport out via proton antiport (cytoplasm to periplasm)
   Sodium [cytosol] + H+ [periplasm] <=> H+ [cytosol] + Sodium [periplasm]
   Genes: Synpcc7942_2359 or Synpcc7942_0811 or Synpcc7942_1264 or Synpcc7942_0546 or Synpcc7942_0307 or Synpcc7942_2394 or Synpcc7942_2186

27. Plastoquinine insertion into the cytoplasmic membrane
   Plastoquinol-9 [cytosol] => Plastoquinol-9 [cytosolic membrane]

28. Carbon dioxide transport via diffusion (pps to cytosol)
   CO2 [periplasm] <=> CO2 [cytosol]

29. GlcNAc-anhMurNAc tetrapeptide transport in via proton symport (periplasm)
   H+ [periplasm] + N-Acetyl-D-glucosamine(anhydrous)N-Acetylmuramyl-tetrapeptide [periplasm] => H+ [cytosol] + N-Acetyl-D-glucosamine(anhydrous)N-Acetylmuramyl-tetrapeptide [cytosol]

30. D-alanine transport via ABC peptide transporter
   H2O [cytosol] + ATP [cytosol] + D-Alanine [periplasm] => Orthophosphate [cytosol] + ADP [cytosol] + H+ [cytosol] + D-Alanine [cytosol]
   Genes: Synpcc7942_2236 and Synpcc7942_0822 and Synpcc7942_1169 and Synpcc7942_0445 and Synpcc7942_0821 and Synpcc7942_1305

31. D-alanyl-D-alanine transport back into the cytoplasm
   H2O [cytosol] + ATP [cytosol] + D-Alanyl-D-alanine [periplasm] => Orthophosphate [cytosol] + ADP [cytosol] + H+ [cytosol] + D-Alanyl-D-alanine [cytosol]
   Genes: Synpcc7942_2236 and Synpcc7942_0822 and Synpcc7942_1169 and Synpcc7942_0445 and Synpcc7942_0821 and Synpcc7942_1305

32. D-alanine transport back into the cytoplasm
   H2O [cytosol] + ATP [cytosol] + D-Alanine [periplasm] => Orthophosphate [cytosol] + ADP [cytosol] + H+ [cytosol] + D-Alanine [cytosol]
   Genes: Synpcc7942_2236 and Synpcc7942_0822 and Synpcc7942_1169 and Synpcc7942_0445 and Synpcc7942_0821 and Synpcc7942_1305

33. Nitrite ABC ATPase (uptake, periplasm)
   H2O [cytosol] + ATP [cytosol] + Nitrite [periplasm] => Orthophosphate [cytosol] + ADP [cytosol] + Nitrite [cytosol] + H+ [cytosol]
   Genes: Synpcc7942_2105 and Synpcc7942_2106 and Synpcc7942_2107

34. Proton (H+) P-type ATPase (uptake, periplasm)
   H+ [periplasm] + H2O [cytosol] + ATP [cytosol] => Orthophosphate [cytosol] + ADP [cytosol] + 2 H+ [cytosol]

35. Chloride transport out via proton antiport (1:1) (periplasm)
   H+ [cytosol] + Chloride [cytosol] => H+ [periplasm] + Chloride [periplasm]
   Genes: Synpcc7942_1576 and Synpcc7942_1588 and Synpcc7942_1257

36. Na+ export via NADPH dependent Mnh complex
   Sodium [cytosol] + H+ [periplasm] + Plastoquinone-9 [cytosolic membrane] + NADPH [cytosol] => Plastoquinol-9 [cytosolic membrane] + NADP+ [cytosol] + Sodium [periplasm]
   Genes: Synpcc7942_1474 and Synpcc7942_1473 and Synpcc7942_1472 and Synpcc7942_1471 and Synpcc7942_1470 and Synpcc7942_1469 and Synpcc7942_1468

37. H+ export PcxA
   H+ [cytosol] => H+ [periplasm]
   Genes: Synpcc7942_0991

38. Calcium transport via ABC system (periplasm), EC 3.6.3, 3.6.3.8
   H2O [cytosol] + ATP [cytosol] + Calcium [periplasm] => Orthophosphate [cytosol] + Calcium [cytosol] + ADP [cytosol] + H+ [cytosol]
   Genes: Synpcc7942_1082

39. Calcium (Ca+2) transport out via proton antiport (periplasm)
   Calcium [cytosol] => Calcium [periplasm]
   Genes: Synpcc7942_0023

Genes: Synpcc7942_0815, Synpcc7942_1861, Synpcc7942_1893, Synpcc7942_1894, Synpcc7942_2177, Synpcc7942_2341, Synpcc7942_0560, Synpcc7942_1639, Synpcc7942_1316, Synpcc7942_1317, Synpcc7942_1318, Synpcc7942_2573, Synpcc7942_2574, Synpcc7942_2575, Synpcc7942_1680, Synpcc7942_1681, Synpcc7942_1682, Synpcc7942_1722, Synpcc7942_1685, Synpcc7942_1686, Synpcc7942_1687, Synpcc7942_1688, Synpcc7942_2266, Synpcc7942_1082, Synpcc7942_0442, Synpcc7942_2279, Synpcc7942_0246, Synpcc7942_0247, Synpcc7942_0248, Synpcc7942_0249, Synpcc7942_1475, Synpcc7942_1269, Synpcc7942_1488, Synpcc7942_1489, Synpcc7942_1490, Synpcc7942_1491, Synpcc7942_1570, Synpcc7942_2317, Synpcc7942_2105, Synpcc7942_2106, Synpcc7942_2107, Synpcc7942_1668, Synpcc7942_1669, Synpcc7942_1671, Synpcc7942_1729, Synpcc7942_2213, Synpcc7942_1236, Synpcc7942_1237, Synpcc7942_1238, Synpcc7942_1239, Synpcc7942_1406, Synpcc7942_1407, Synpcc7942_1409, Synpcc7942_2175, Synpcc7942_1530, Synpcc7942_1531, Synpcc7942_1532, Synpcc7942_2441, Synpcc7942_2442, Synpcc7942_2443, Synpcc7942_2444, Synpcc7942_2445, Synpcc7942_1081, Synpcc7942_1080, Synpcc7942_2359, Synpcc7942_0811, Synpcc7942_1264, Synpcc7942_0546, Synpcc7942_0307, Synpcc7942_2394, Synpcc7942_2186, Synpcc7942_0023, Synpcc7942_2236, Synpcc7942_0822, Synpcc7942_1169, Synpcc7942_0445, Synpcc7942_0821, Synpcc7942_1305, Synpcc7942_1576, Synpcc7942_1588, Synpcc7942_1257, Synpcc7942_1474, Synpcc7942_1473, Synpcc7942_1472, Synpcc7942_1471, Synpcc7942_1470, Synpcc7942_1469, Synpcc7942_1468, Synpcc7942_0991